Biotin metabolism in Yersinia enterocolitica subsp palearctica YO527
Subsystem of AGORA2 Yersinia enterocolitica subsp palearctica YO527, a genome-scale metabolic model of Yersinia enterocolitica subsp palearctica YO527, version 2.01. It holds 9 reactions and 14 genes.

- L-alanine + H+ + Pimeloyl-CoA <-> 8-Amino-7-oxononanoate + CO2 + CoA in the cytosol. 8-amino-7-oxononanoate synthase (EC 2.3.1.47), encoded by YEPO527_RS01825 or WP_023160492.1. MetaNetX MNXR733.
- 8-Amino-7-oxononanoate + S-Adenosyl-L-methionine <-> S-Adenosyl-4-methylthio-2-oxobutanoate + 7,8-Diaminononanoate in the cytosol. adenosylmethionine-8-amino-7-oxononanoate transaminase (EC 2.6.1.62), encoded by YEPO527_RS01815. MetaNetX MNXR700.
- ATP + CO2 + 7,8-Diaminononanoate -> ADP + Dethiobiotin + 3 H+ + phosphate in the cytosol. dethiobiotin synthase (EC 6.3.3.3), encoded by YEPO527_RS19910 or YEPO527_RS01835. MetaNetX MNXR1455.
- S-Adenosyl-L-methionine + Dethiobiotin + Sulfur -> Biotin + 5-Deoxyadenosine + H+ + L-methionine in the cytosol. Biotin synthase (EC 2.8.1.6), encoded by YEPO527_RS01820 or WP_023160491.1. MetaNetX MNXR81823.
- Biotin amide + H2O <-> Biotin + Ammonium in the cytosol. Biotin-amide amidohydrolase, encoded by YEPO527_RS21000 or WP_005181036.1.
- d-biotin d-sulfoxide + H+ + NADH -> Biotin + H2O + NAD+ in the cytosol. Biotin sulfoxide reductase (EC 1.-.-.-), encoded by YEPO527_RS06885. MetaNetX MNXR26767.
- d-biotin d-sulfoxide + H+ + NADPH -> Biotin + H2O + NADP+ in the cytosol. Biotin sulfoxide reductase (EC 1.-.-.-), encoded by YEPO527_RS06885. MetaNetX MNXR26768.
- Holocarboxylase (biotin covalent bound to Lys residue of apoC) + ATP + Bicarbonate -> ADP + Carboxybiotin-carboxyl-carrier protein + H+ + phosphate in the cytosol. biotin-carboxyl-carrier-protein:carbon-dioxide ligase (ADP-forming), encoded by (YEPO527_RS14420 and YEPO527_RS17425 and unknown gene and YEPO527_RS14425) or WP_005158266.1.
- Biocytin + H2O -> Biotin + L-lysine in the cytosol. Biotinidase (Biotin) (EC 3.5.1.12), encoded by YEPO527_RS21000 or WP_005181036.1. MetaNetX MNXR96331.